Path2Models BMID000000140968: Zeatin biosynthesis
Organism: Escherichia coli (strain 55989 / EAEC)
1 reaction and 1 gene.
The model assigns no subsystems; reactions are grouped by the KEGG pathway of their KEGG reaction, so a group may be only a fragment of its pathway. Arrows are two-way because the pipeline did not curate directions.

1. delta2-isopentenyl-diphosphate:tRNA isopentenyltransferase, EC 2.5.1.75, 2.5.1.8
   Dimethylallyl diphosphate + polynucleotide <=> diphosphate(3-) + tRNA containing 6-isopentenyladenosine  (intracellular)
   Genes: EC55989_4726